One subsystem of AGORA2 Streptococcus mitis B6, a genome-scale metabolic model of Streptococcus mitis B6, version 2.01: 5 reactions and 4 genes.

1. Dimethylallyltranstransferase, EC 2.5.1.1
   Dimethylallyl diphosphate + Isopentenyl diphosphate => Geranyl diphosphate + Diphosphate  (cytosol)
   Genes: unknown gene and smi_1016 and unknown genes

2. Geranyltranstransferase, EC 2.5.1.10
   Geranyl diphosphate + Isopentenyl diphosphate => Farnesyl diphosphate + Diphosphate  (cytosol)
   Genes: unknown genes and smi_1016) or smi_1016

3. Farnesyltranstransferase (Trans, Trans, Cis-Geranylgeranyl Diphosphate-Generating), EC 2.5.1.-
   Farnesyl diphosphate + Isopentenyl diphosphate => Diphosphate + trans,trans,cis-Geranylgeranyl diphosphate  (cytosol)
   Genes: smi_1855

4. Squalene epoxidase (nad[c])
   proton + Nicotinamide adenine dinucleotide - reduced + O2 + squalene => (S)-2,3-epoxysqualene + Water + Nicotinamide adenine dinucleotide  (cytosol)
   Genes: YP_003445932.1

5. (R)-Mevalonate:NADP+ Oxidoreductase (Coa Acylating), EC 1.1.1.34
   Coenzyme A + (R)-mevalonate + 2 Nicotinamide adenine dinucleotide phosphate <=> 2 proton + Hydroxymethylglutaryl-CoA + 2 Nicotinamide adenine dinucleotide phosphate - reduced  (cytosol)
   Genes: YP_003446720.1

Genes: smi_1016, smi_1855, YP_003445932.1, YP_003446720.1

Subsystem: Cholesterol metabolism